Reactions with no subsystem in an organism or community that the file does not name (part 39 of 162)
Subsystem of consensus_com (YunliEricHsieh/IMIC), a genome-scale metabolic model of an organism or community that the file does not name. It holds 46886 reactions and 11786 genes.

9203. MNXR188600_c10_r
   MNXM1104453 + MNXM235 → MNXM11 + MNXM1103557  (cytosol_10)
   Genes: HLX51_14775

9204. MNXR97426_c10
   MNXM735438 + MNXM252 → MNXM732620 + MNXM235  (cytosol_10)
   Genes: HLX51_00255

9205. MNXR97428_c10
   H2O + MNXM252 → MNXM1 + MNXM465  (cytosol_10)
   Genes: HLX51_00085

9206. MNXR97797_c10_r
   MNXM1 + MNXM738702 + MNXM2124 → MNXM5 + MNXM694  (cytosol_10)
   Genes: HLX51_12260

9207. MNXR162576_c10_r
   MNXM5 + MNXM1092452 → MNXM1 + MNXM738702 + MNXM1091903  (cytosol_10)

9208. MNXR192434_c10_r
   MNXM1 + MNXM738702 + MNXM1104491 → MNXM5 + MNXM1105858  (cytosol_10)

9209. MNXR195411_c10
   MNXM1105858 → MNXM1137717  (cytosol_10)
   Genes: HLX51_11485

9210. MNXR195408_c10
   H2O + MNXM1137717 → MNXM9 + MNXM1105941  (cytosol_10)
   Genes: HLX51_03150 or HLX51_04135 or HLX51_05530

9211. MNXR107431_c10
   MNXM9 + MNXM730841 → MNXM1 + MNXM1103205 + MNXM1094080  (cytosol_10)
   Genes: HLX51_03810

9212. MNXR165700_c10_r
   MNXM1 + MNXM1103936 + MNXM1094915 → MNXM1102376 + MNXM1104522  (cytosol_10)
   Genes: HLX51_03120

9213. MNXR188454_c10_r
   MNXM1 + MNXM1102376 → H2O + MNXM511  (cytosol_10)
   Genes: HLX51_10175 or HLX51_11575

9214. MNXR157861_c10_r
   MNXM1 + MNXM738068 + MNXM29 → H2O + MNXM1093058  (cytosol_10)

9215. MNXR157861_c10
   H2O + MNXM1093058 → MNXM1 + MNXM738068 + MNXM29  (cytosol_10)

9216. MNXR157881_c10_r
   MNXM1 + MNXM29 + MNXM741664 → H2O + MNXM1093062  (cytosol_10)

9217. MNXR157881_c10
   H2O + MNXM1093062 → MNXM1 + MNXM29 + MNXM741664  (cytosol_10)

9218. MNXR157886_c10_r
   MNXM1 + MNXM29 + MNXM76 → H2O + MNXM1093063  (cytosol_10)

9219. MNXR157886_c10
   H2O + MNXM1093063 → MNXM1 + MNXM29 + MNXM76  (cytosol_10)

9220. MNXR100482_c10_r
   MNXM1 + MNXM60 → H2O + MNXM13  (cytosol_10)
   Genes: HLX51_04535 (can also be spontaneous)

9221. MNXR101242_c10_r
   MNXM1 + MNXM738702 + MNXM2124 → MNXM5 + MNXM737787  (cytosol_10)
   Genes: HLX51_12260

9222. MNXR162577_c10_r
   MNXM5 + MNXM1092464 → MNXM1 + MNXM738702 + MNXM1091909  (cytosol_10)

9223. MNXR160665_c10_r
   2 MNXM1 + MNXM1093965 → MNXM741664  (cytosol_10)

9224. MNXR160665_c10
   MNXM741664 → 2 MNXM1 + MNXM1093965  (cytosol_10)

9225. MNXR106886_c10_r
   MNXM1 + MNXM162989 → MNXM114  (cytosol_10)

9226. MNXR137689_c10
   MNXM114 + MNXM232 → MNXM1 + MNXM191 + MNXM1105060  (cytosol_10)
   Genes: HLX51_01930

9227. MNXR106443_c10_r
   2 MNXM1 + MNXM738702 + MNXM20 → H2O + MNXM5 + MNXM770  (cytosol_10)
   Genes: HLX51_02285 or HLX51_03970 or HLX51_04020 or HLX51_04390 or HLX51_05120 or HLX51_05640 or HLX51_05850 or HLX51_07650 or HLX51_08970 or HLX51_09130 or HLX51_10095 or HLX51_13265 or HLX51_13760 or HLX51_13905

9228. MNXR162578_c10_r
   MNXM5 + MNXM1092458 → MNXM1 + MNXM738702 + MNXM1091906  (cytosol_10)

9229. MNXR134211_c10_r
   2 MNXM1 + MNXM78362 → MNXM1108136 + MNXM726711  (cytosol_10)
   Genes: HLX51_02295 or HLX51_04400

9230. MNXR134211_c10
   MNXM1108136 + MNXM726711 → 2 MNXM1 + MNXM78362  (cytosol_10)
   Genes: HLX51_02295 or HLX51_04400

9231. MNXR106663_c10_r
   MNXM1 + MNXM738702 + MNXM1106093 → MNXM5 + MNXM727276 + MNXM244  (cytosol_10)
   Genes: HLX51_04020 or HLX51_05850

9232. MNXR162579_c10_r
   MNXM5 + MNXM1092456 → MNXM1 + MNXM738702 + MNXM1091905  (cytosol_10)

9233. MNXR106904_c10_r
   2 MNXM1 + MNXM738702 + MNXM164 → H2O + MNXM5 + MNXM577  (cytosol_10)
   Genes: HLX51_02785 or HLX51_13210

9234. MNXR162580_c10_r
   MNXM5 + MNXM1092462 → MNXM1 + MNXM738702 + MNXM1091908  (cytosol_10)

9235. MNXR106982_c10_r
   2 MNXM1 + MNXM738702 + MNXM217 → H2O + MNXM5 + MNXM371  (cytosol_10)
   Genes: HLX51_02785 or HLX51_13210

9236. MNXR162581_c10_r
   MNXM5 + MNXM1092460 → MNXM1 + MNXM738702 + MNXM1091907  (cytosol_10)

9237. MNXR107158_c10_r
   MNXM1 + MNXM738702 + MNXM461 → MNXM5 + MNXM740330  (cytosol_10)
   Genes: HLX51_02945

9238. MNXR162582_c10_r
   MNXM5 + MNXM1092436 → MNXM1 + MNXM738702 + MNXM1091860  (cytosol_10)

9239. MNXR145250_c10_r
   MNXM1 + MNXM738702 + MNXM730402 → MNXM5 + MNXM1103903  (cytosol_10)
   Genes: HLX51_02945

9240. MNXR104378_c10_r
   MNXM5 + MNXM602 → MNXM1 + MNXM738702 + MNXM611  (cytosol_10)
   Genes: HLX51_00050 or HLX51_03610

9241. MNXR153575_c10_r
   MNXM1 + MNXM39 + MNXM733142 → H2O + MNXM727853  (cytosol_10)
   Genes: HLX51_08115 or HLX51_14375 or HLX51_14830

9242. MNXR153575_c10
   H2O + MNXM727853 → MNXM1 + MNXM39 + MNXM733142  (cytosol_10)
   Genes: HLX51_08115 or HLX51_14375 or HLX51_14830

9243. MNXR147598_c10_r
   MNXM1 + MNXM738702 + MNXM732880 → MNXM5 + MNXM1118  (cytosol_10)
   Genes: HLX51_06035

9244. MNXR107916_c10_r
   MNXM5 + MNXM735341 → MNXM1 + MNXM738702 + MNXM1107985  (cytosol_10)
   Genes: HLX51_06035

9245. MNXR191429_c10_r
   MNXM1 + MNXM738702 + MNXM734122 → MNXM5 + MNXM733896  (cytosol_10)
   Genes: HLX51_13625

9246. MNXR110357_c10_r
   MNXM5 + MNXM735225 → MNXM1 + MNXM738702 + MNXM3506  (cytosol_10)
   Genes: HLX51_06035

9247. MNXR152945_c10_r
   MNXM1 + MNXM738702 + MNXM737266 → H2O + MNXM5 + MNXM473  (cytosol_10)
   Genes: HLX51_03970 or HLX51_04390 or HLX51_05120 or HLX51_07650 or HLX51_08970 or HLX51_09130 or HLX51_10095 or HLX51_13265 or HLX51_13760

9248. MNXR141366_c10_r
   MNXM5 + MNXM739671 → MNXM1 + MNXM738702 + MNXM4498  (cytosol_10)
   Genes: HLX51_06035

9249. MNXR147597_c10_r
   MNXM1 + MNXM738702 + MNXM732881 → MNXM5 + MNXM1118  (cytosol_10)
   Genes: HLX51_02945 or HLX51_06035

9250. MNXR135782_c10_r
   MNXM5 + MNXM728537 → MNXM1 + MNXM738702 + MNXM728711  (cytosol_10)
   Genes: HLX51_01050

9251. MNXR107603_c10_r
   MNXM1 + MNXM738702 + MNXM858 → MNXM5 + MNXM880  (cytosol_10)
   Genes: HLX51_06035

9252. MNXR135788_c10_r
   MNXM5 + MNXM728703 → MNXM1 + MNXM738702 + MNXM5958  (cytosol_10)
   Genes: HLX51_01050

9253. MNXR95016_c10_r
   2 MNXM1 + MNXM738702 + MNXM735208 → H2O + MNXM5 + MNXM479  (cytosol_10)
   Genes: HLX51_03970 or HLX51_04390 or HLX51_05120 or HLX51_07650 or HLX51_08970 or HLX51_09130 or HLX51_10095 or HLX51_13265 or HLX51_13760

9254. MNXR111821_c10_r
   H2O + MNXM5 + MNXM3099 → MNXM738702 + MNXM735438 + MNXM2035  (cytosol_10)
   Genes: HLX51_14390

9255. MNXR111821_c10
   MNXM738702 + MNXM735438 + MNXM2035 → H2O + MNXM5 + MNXM3099  (cytosol_10)
   Genes: HLX51_14390

9256. MNXR188800_c10_r
   MNXM5 + MNXM4926 → MNXM1 + MNXM738702 + MNXM1104695  (cytosol_10)
   Genes: HLX51_01045 or HLX51_03990

9257. MNXR190103_c10_r
   MNXM727276 + MNXM1104695 → MNXM1104266 + MNXM1092836  (cytosol_10)
   Genes: HLX51_14870

9258. MNXR145261_c10
   MNXM1104266 + MNXM353 → MNXM727276 + MNXM739517  (cytosol_10)
   Genes: HLX51_04070

9259. MNXR147173_c10
   MNXM3 + MNXM727276 + MNXM458 → MNXM1 + MNXM11 + MNXM728294 + MNXM1104300  (cytosol_10)
   Genes: HLX51_04415 or HLX51_06325 or HLX51_08350 or HLX51_08415 or HLX51_09190 or HLX51_10635

9260. MNXR94839_c10_r
   2 MNXM1 + MNXM738702 + MNXM645 → H2O + MNXM5 + MNXM1401  (cytosol_10)
   Genes: HLX51_03970 or HLX51_04390 or HLX51_05120 or HLX51_07650 or HLX51_08970 or HLX51_09130 or HLX51_10095 or HLX51_13265 or HLX51_13760

9261. MNXR188802_c10_r
   MNXM5 + MNXM162724 → MNXM1 + MNXM738702 + MNXM1103776  (cytosol_10)
   Genes: HLX51_01045 or HLX51_03990

9262. MNXR190503_c10_r
   MNXM727276 + MNXM1103776 → MNXM1104266 + MNXM1104435  (cytosol_10)
   Genes: HLX51_01105 and HLX51_03200 or HLX51_03985 or HLX51_11945 or HLX51_13790 or HLX51_14530

9263. MNXR145929_c10_r
   MNXM1104266 + MNXM1277 → MNXM727276 + MNXM730606  (cytosol_10)
   Genes: HLX51_09090 or HLX51_10890

9264. MNXR101668_c10
   H2O + MNXM727276 + MNXM8 + MNXM305 → MNXM1 + MNXM10 + MNXM60 + MNXM1106156  (cytosol_10)
   Genes: HLX51_03970 or HLX51_04020 or HLX51_04390 or HLX51_05850 or HLX51_10095

9265. MNXR106756_c10_r
   MNXM1106156 + MNXM46 → MNXM23 + MNXM1107904  (cytosol_10)
   Genes: HLX51_04165 or HLX51_11210

9266. MNXR101657_c10_r
   MNXM1107904 → MNXM738783  (cytosol_10)
   Genes: HLX51_07215

9267. MNXR145550_c10_r
   MNXM23 + MNXM25 → MNXM1108543  (cytosol_10)
   Genes: HLX51_12710

9268. MNXR102136_c10_r
   MNXM23 + MNXM46 → MNXM114347  (cytosol_10)
   Genes: HLX51_08335

9269. MNXR102136_c10
   MNXM114347 → MNXM23 + MNXM46  (cytosol_10)
   Genes: HLX51_08335

9270. MNXR146939_c10_r
   MNXM23 + MNXM69 → MNXM1106168  (cytosol_10)
   Genes: HLX51_08335 and HLX51_10625

9271. MNXR146939_c10
   MNXM1106168 → MNXM23 + MNXM69  (cytosol_10)
   Genes: HLX51_08335 and HLX51_10625

9272. MNXR191124_c10_r
   MNXM25 + MNXM69 → MNXM162  (cytosol_10)
   Genes: HLX51_12710

9273. MNXR191428_c10
   MNXM162 → H2O + MNXM1092518  (cytosol_10)
   Genes: HLX51_08955

9274. MNXR154367_c10_r
   H2O + MNXM1092518 → MNXM1107753  (cytosol_10)
   Genes: HLX51_08955

9275. MNXR96731_c10
   MNXM1107753 → MNXM26 + MNXM46  (cytosol_10)
   Genes: HLX51_08260 or HLX51_11190 or HLX51_14840

9276. MNXR111417_c10_r
   MNXM26 + MNXM738113 → MNXM1 + MNXM1104266 + MNXM5523  (cytosol_10)
   Genes: HLX51_11935 and HLX51_11940

9277. MNXR106436_c10_r
   MNXM1104266 + MNXM40333 + MNXM9 → MNXM3 + MNXM727276 + MNXM26  (cytosol_10)
   Genes: HLX51_12960

9278. MNXR111669_c10_r
   MNXM26 + MNXM733979 → MNXM2078  (cytosol_10)

9279. MNXR111669_c10
   MNXM2078 → MNXM26 + MNXM733979  (cytosol_10)

9280. MNXR152863_c10_r
   MNXM1 + MNXM26 + MNXM732924 → MNXM418 + MNXM741486  (cytosol_10)
   Genes: HLX51_01975

9281. MNXR152866_c10
   MNXM1094289 + MNXM418 → MNXM1 + MNXM26 + MNXM732926  (cytosol_10)
   Genes: HLX51_01975

9282. MNXR148251_c10_r
   MNXM1 + MNXM738702 + MNXM732894 → MNXM5 + MNXM169484  (cytosol_10)
   Genes: HLX51_02945

9283. MNXR188806_c10_r
   MNXM5 + MNXM4930 → MNXM1 + MNXM738702 + MNXM1093448  (cytosol_10)
   Genes: HLX51_01045 or HLX51_03990

9284. MNXR190498_c10_r
   MNXM727276 + MNXM1093448 → MNXM1104266 + MNXM1103616  (cytosol_10)
   Genes: HLX51_01105 and HLX51_03200 or HLX51_03985 or HLX51_11945 or HLX51_13790 or HLX51_14530

9285. MNXR151211_c10_r
   MNXM8 + MNXM1103616 → MNXM1 + MNXM10 + MNXM1104717  (cytosol_10)

9286. MNXR105368_c10_r
   MNXM1 + MNXM738702 + MNXM733010 → 2 H2O + MNXM5 + MNXM848  (cytosol_10)
   Genes: HLX51_01930 or HLX51_02285 or HLX51_03970 or HLX51_04390 or HLX51_10095 or HLX51_13265 or HLX51_13760 or HLX51_13905 or HLX51_14310

9287. MNXR150752_c10_r
   MNXM5 + MNXM741742 → MNXM1 + MNXM738702 + MNXM725936  (cytosol_10)
   Genes: HLX51_01045

9288. MNXR109042_c10_r
   MNXM1 + MNXM738702 + MNXM3794 → MNXM5 + MNXM2673  (cytosol_10)
   Genes: HLX51_13625

9289. MNXR150756_c10_r
   MNXM5 + MNXM725916 → MNXM1 + MNXM738702 + MNXM725938  (cytosol_10)
   Genes: HLX51_01045

9290. MNXR94841_c10_r
   2 MNXM1 + MNXM738702 + MNXM3473 → H2O + MNXM5 + MNXM1633  (cytosol_10)
   Genes: HLX51_03970 or HLX51_04390 or HLX51_05120 or HLX51_07650 or HLX51_08970 or HLX51_09130 or HLX51_10095 or HLX51_13265 or HLX51_13760

9291. MNXR105380_c10_r
   2 MNXM1 + MNXM738702 + MNXM3287 → H2O + MNXM5 + MNXM4183  (cytosol_10)
   Genes: HLX51_03970 or HLX51_04390 or HLX51_05120 or HLX51_07650 or HLX51_08970 or HLX51_09130 or HLX51_10095 or HLX51_13265 or HLX51_13760

9292. MNXR94929_c10_r
   2 MNXM1 + MNXM738702 + MNXM730643 → H2O + MNXM5 + MNXM730543  (cytosol_10)
   Genes: HLX51_03970 or HLX51_04390 or HLX51_05120 or HLX51_07650 or HLX51_08970 or HLX51_09130 or HLX51_10095 or HLX51_13265 or HLX51_13760

9293. MNXR143543_c10_r
   MNXM1 + MNXM39 + MNXM166598 → H2O + MNXM5015  (cytosol_10)
   Genes: HLX51_08115 or HLX51_14375 or HLX51_14830

9294. MNXR143543_c10
   H2O + MNXM5015 → MNXM1 + MNXM39 + MNXM166598  (cytosol_10)
   Genes: HLX51_08115 or HLX51_14375 or HLX51_14830

9295. MNXR134493_c10_r
   MNXM1 + MNXM25 + MNXM731932 → MNXM732923 + MNXM65205  (cytosol_10)
   Genes: HLX51_06890

9296. MNXR134493_c10
   MNXM732923 + MNXM65205 → MNXM1 + MNXM25 + MNXM731932  (cytosol_10)
   Genes: HLX51_06890

9297. MNXR189541_c10_r
   MNXM1 + MNXM39 + MNXM1102965 → H2O + MNXM1103590  (cytosol_10)
   Genes: HLX51_03580

9298. MNXR189541_c10
   H2O + MNXM1103590 → MNXM1 + MNXM39 + MNXM1102965  (cytosol_10)
   Genes: HLX51_03580

9299. MNXR189060_c10
   MNXM1102965 → MNXM4269  (cytosol_10)
   Genes: HLX51_03580

9300. MNXR105370_c10
   MNXM4269 → H2O + MNXM397  (cytosol_10)
   Genes: HLX51_03580

9301. MNXR151842_c10
   3 H2O + MNXM397 → 2 MNXM1 + 3 MNXM9 + MNXM730300  (cytosol_10)
   Genes: HLX51_09225

9302. MNXR109317_c10_r
   2 MNXM1 + MNXM738702 + MNXM2800 → H2O + MNXM5 + MNXM831  (cytosol_10)
   Genes: HLX51_02285 or HLX51_03970 or HLX51_04390 or HLX51_05120 or HLX51_05640 or HLX51_08970 or HLX51_10095 or HLX51_13265 or HLX51_13760 or HLX51_13905

9303. MNXR109407_c10_r
   MNXM1 + MNXM738702 + MNXM831 → MNXM5 + MNXM1994  (cytosol_10)
   Genes: HLX51_06035

9304. MNXR109459_c10_r
   2 MNXM1 + MNXM738702 + MNXM3331 → H2O + MNXM5 + MNXM4077  (cytosol_10)
   Genes: HLX51_02285 or HLX51_02785 or HLX51_03970 or HLX51_04390 or HLX51_05640 or HLX51_07650 or HLX51_08970 or HLX51_09130 or HLX51_10095 or HLX51_13210 or HLX51_13265 or HLX51_13760 or HLX51_13905

9305. MNXR109550_c10_r
   MNXM1 + MNXM735978 + MNXM729383 + MNXM5434 → 2 MNXM490899 + MNXM1622  (cytosol_10)
   Genes: HLX51_07135

9306. MNXR109550_c10
   2 MNXM490899 + MNXM1622 → MNXM1 + MNXM735978 + MNXM729383 + MNXM5434  (cytosol_10)
   Genes: HLX51_07135

9307. MNXR109642_c10_r
   MNXM1 + MNXM1104266 + MNXM1104318 → MNXM727276 + MNXM735308  (cytosol_10)
   Genes: HLX51_01105 and HLX51_03200 or HLX51_03985 or HLX51_11945 or HLX51_13790 or HLX51_14530

9308. MNXR109642_c10
   MNXM727276 + MNXM735308 → MNXM1 + MNXM1104266 + MNXM1104318  (cytosol_10)
   Genes: HLX51_01105 and HLX51_03200 or HLX51_03985 or HLX51_11945 or HLX51_13790 or HLX51_14530

9309. MNXR190492_c10_r
   MNXM1104266 + MNXM729595 → MNXM26 + MNXM1103802  (cytosol_10)
   Genes: HLX51_11935 and HLX51_11940

9310. MNXR116529_c10_r
   MNXM26 + MNXM3159 → MNXM1 + MNXM1104266 + MNXM733230  (cytosol_10)
   Genes: HLX51_02285 or HLX51_03970 or HLX51_04390 or HLX51_05120 or HLX51_05640 or HLX51_07650 or HLX51_08970 or HLX51_09130 or HLX51_10095 or HLX51_13265 or HLX51_13760 or HLX51_13905

9311. MNXR111670_c10_r
   MNXM1104266 + MNXM738155 → MNXM727276 + MNXM733979  (cytosol_10)
   Genes: HLX51_01105 and HLX51_03200 or HLX51_03985 or HLX51_11945 or HLX51_13790 or HLX51_14530

9312. MNXR134815_c10
   MNXM3 + MNXM727276 + MNXM3990 → MNXM11 + MNXM728294 + MNXM5743  (cytosol_10)
   Genes: HLX51_04415 or HLX51_10635

9313. MNXR134816_c10
   MNXM3 + MNXM727276 + MNXM4586 → MNXM11 + MNXM728294 + MNXM5745  (cytosol_10)
   Genes: HLX51_04415 or HLX51_10635

9314. MNXR134817_c10
   MNXM3 + MNXM727276 + MNXM3272 → MNXM11 + MNXM728294 + MNXM5744  (cytosol_10)
   Genes: HLX51_04415 or HLX51_10635

9315. MNXR134818_c10
   MNXM3 + MNXM727276 + MNXM3273 → MNXM11 + MNXM728294 + MNXM5746  (cytosol_10)
   Genes: HLX51_04415 or HLX51_10635

9316. MNXR134819_c10
   MNXM3 + MNXM727276 + MNXM4587 → MNXM11 + MNXM728294 + MNXM5742  (cytosol_10)
   Genes: HLX51_04415 or HLX51_10635

9317. MNXR134820_c10
   MNXM3 + MNXM727276 + MNXM734130 → MNXM11 + MNXM728294 + MNXM5741  (cytosol_10)
   Genes: HLX51_04415 or HLX51_10635

9318. MNXR111670_c10
   MNXM727276 + MNXM733979 → MNXM1104266 + MNXM738155  (cytosol_10)
   Genes: HLX51_01105 and HLX51_03200 or HLX51_03985 or HLX51_11945 or HLX51_13790 or HLX51_14530

9319. MNXR111674_c10
   MNXM727276 + MNXM738151 → MNXM1 + MNXM1104266 + MNXM1104459  (cytosol_10)
   Genes: HLX51_01105 and HLX51_03200 or HLX51_03985 or HLX51_11945 or HLX51_13790 or HLX51_14530

9320. MNXR109745_c10_r
   2 MNXM1 + MNXM738702 + MNXM6362 → H2O + MNXM5 + MNXM6361  (cytosol_10)
   Genes: HLX51_02285 or HLX51_02785 or HLX51_03970 or HLX51_04390 or HLX51_05640 or HLX51_07650 or HLX51_08970 or HLX51_09130 or HLX51_10095 or HLX51_13210 or HLX51_13265 or HLX51_13760 or HLX51_13905

9321. MNXR109746_c10_r
   2 MNXM1 + MNXM738702 + MNXM4661 → H2O + MNXM5 + MNXM4040  (cytosol_10)
   Genes: HLX51_02285 or HLX51_02785 or HLX51_03970 or HLX51_04390 or HLX51_05640 or HLX51_07650 or HLX51_08970 or HLX51_09130 or HLX51_10095 or HLX51_13210 or HLX51_13265 or HLX51_13760 or HLX51_13905

9322. MNXR149288_c10_r
   MNXM1 + MNXM738702 + MNXM732149 → MNXM5 + 2 MNXM726899  (cytosol_10)
   Genes: HLX51_10630

9323. MNXR109861_c10_r
   MNXM1 + MNXM738702 + MNXM936 → MNXM5 + MNXM582  (cytosol_10)
   Genes: HLX51_09275

9324. MNXR145410_c10_r
   MNXM1 + MNXM738702 + MNXM310 → MNXM5 + MNXM732881  (cytosol_10)
   Genes: HLX51_02035 or HLX51_02945

9325. MNXR153351_c10_r
   MNXM1 + MNXM738702 + MNXM733586 → MNXM5 + MNXM733956  (cytosol_10)
   Genes: HLX51_11365

9326. MNXR111077_c10_r
   2 MNXM1 + MNXM738702 + MNXM726760 → H2O + MNXM5 + MNXM2283  (cytosol_10)
   Genes: HLX51_13210

9327. MNXR111076_c10
   H2O + MNXM8 + MNXM2283 → 2 MNXM1 + MNXM10 + MNXM726760  (cytosol_10)
   Genes: HLX51_13210

9328. MNXR147860_c10_r
   MNXM1 + MNXM738702 + MNXM733553 → MNXM5 + MNXM740827  (cytosol_10)
   Genes: HLX51_02945

9329. MNXR148356_c10_r
   MNXM1 + MNXM733114 + MNXM728026 → MNXM1104274 + MNXM735038  (cytosol_10)
   Genes: HLX51_02480

9330. MNXR148356_c10
   MNXM1104274 + MNXM735038 → MNXM1 + MNXM733114 + MNXM728026  (cytosol_10)
   Genes: HLX51_02480

9331. MNXR111261_c10_r
   2 MNXM1 + MNXM738702 + MNXM737 → H2O + MNXM5 + MNXM2483  (cytosol_10)
   Genes: HLX51_02785 or HLX51_13210

9332. MNXR111262_c10
   H2O + MNXM8 + MNXM2483 → 2 MNXM1 + MNXM10 + MNXM737  (cytosol_10)
   Genes: HLX51_02285 or HLX51_03970 or HLX51_04020 or HLX51_04390 or HLX51_05120 or HLX51_05640 or HLX51_05775 or HLX51_05850 or HLX51_07650 or HLX51_08970 or HLX51_09130 or HLX51_10095 or HLX51_13265 or HLX51_13760 or HLX51_13905

9333. MNXR136195_c10_r
   MNXM1 + MNXM733032 + MNXM8675 → MNXM7696 + MNXM5258  (cytosol_10)
   Genes: HLX51_14100

9334. MNXR136195_c10
   MNXM7696 + MNXM5258 → MNXM1 + MNXM733032 + MNXM8675  (cytosol_10)
   Genes: HLX51_14100

9335. MNXR136196_c10_r
   MNXM1 + MNXM733032 + MNXM8674 → MNXM5258 + MNXM12742  (cytosol_10)
   Genes: HLX51_14100

9336. MNXR136196_c10
   MNXM5258 + MNXM12742 → MNXM1 + MNXM733032 + MNXM8674  (cytosol_10)
   Genes: HLX51_14100

9337. MNXR136197_c10_r
   MNXM1 + MNXM733032 + MNXM8673 → MNXM5258 + MNXM12741  (cytosol_10)
   Genes: HLX51_14100

9338. MNXR136197_c10
   MNXM5258 + MNXM12741 → MNXM1 + MNXM733032 + MNXM8673  (cytosol_10)
   Genes: HLX51_14100

9339. MNXR191201_c10_r
   MNXM1 + MNXM1103936 + MNXM257 + MNXM1105928 → MNXM234 + MNXM1107623 + MNXM1102150  (cytosol_10)
   Genes: HLX51_00530 or HLX51_05250

9340. MNXR188117_c10_r
   H2O + MNXM29 + MNXM1102150 → MNXM1103936 + MNXM737787  (cytosol_10)
   Genes: HLX51_05155 or HLX51_10170

9341. MNXR146410_c10
   MNXM737787 → MNXM23 + MNXM729302  (cytosol_10)
   Genes: HLX51_04585 or HLX51_05180

9342. MNXR146597_c10
   MNXM737787 + MNXM735090 → H2O + MNXM741553  (cytosol_10)
   Genes: HLX51_12585 or HLX51_13960 or (HLX51_12580 and HLX51_12585)

9343. MNXR146599_c10
   MNXM20 + MNXM741553 → MNXM741173 + MNXM315  (cytosol_10)
   Genes: HLX51_11415

9344. MNXR146599_c10_r
   MNXM741173 + MNXM315 → MNXM20 + MNXM741553  (cytosol_10)
   Genes: HLX51_11415

9345. MNXR102220_c10
   MNXM20 + MNXM741175 → MNXM741173 + MNXM1093051  (cytosol_10)
   Genes: HLX51_11280

9346. MNXR102220_c10_r
   MNXM741173 + MNXM1093051 → MNXM20 + MNXM741175  (cytosol_10)
   Genes: HLX51_11280

9347. MNXR126234_c10
   MNXM20 + MNXM741664 → MNXM741173 + MNXM730221  (cytosol_10)
   Genes: HLX51_04770 or HLX51_05375 or HLX51_11390 or HLX51_11415

9348. MNXR162393_c10
   MNXM741173 + MNXM541 → MNXM20 + MNXM1094062  (cytosol_10)
   Genes: HLX51_06115

9349. MNXR162386_c10
   H2O + MNXM1094062 → MNXM9 + MNXM737787  (cytosol_10)
   Genes: HLX51_01055 and HLX51_02140

9350. MNXR104344_c10
   MNXM737787 → H2O + MNXM734499  (cytosol_10)
   Genes: HLX51_04585 or HLX51_05180

9351. MNXR94778_c10
   H2O + MNXM734499 → MNXM23 + MNXM729302  (cytosol_10)
   Genes: HLX51_04585 or HLX51_05180

9352. MNXR104344_c10_r
   H2O + MNXM734499 → MNXM737787  (cytosol_10)
   Genes: HLX51_04585 or HLX51_05180

9353. MNXR146414_c10
   MNXM737787 + MNXM730763 → H2O + MNXM741553 + MNXM739946  (cytosol_10)
   Genes: HLX51_12580 and HLX51_12585 or HLX51_13960

9354. MNXR146574_c10
   MNXM739946 → MNXM77  (cytosol_10)
   Genes: HLX51_12415

9355. MNXR95764_c10
   H2O + MNXM77 → MNXM9 + MNXM460  (cytosol_10)
   Genes: HLX51_07870 or HLX51_09225

9356. MNXR153472_c10_r
   MNXM460 + MNXM739945 → MNXM1107898  (cytosol_10)

9357. MNXR99077_c10
   H2O + MNXM1107898 → MNXM9 + MNXM1105810  (cytosol_10)
   Genes: HLX51_02795

9358. MNXR111786_c10
   MNXM9 + MNXM6908 → MNXM1993 + MNXM5554  (cytosol_10)
   Genes: HLX51_03810

9359. MNXR190472_c10
   MNXM1104453 + MNXM1993 → MNXM11 + MNXM6123  (cytosol_10)
   Genes: HLX51_14775

9360. MNXR111786_c10_r
   MNXM1993 + MNXM5554 → MNXM9 + MNXM6908  (cytosol_10)
   Genes: HLX51_03810

9361. MNXR191943_c10
   MNXM9 + MNXM8 + MNXM739946 → MNXM1 + MNXM10 + MNXM1108073  (cytosol_10)

9362. MNXR191159_c10_r
   MNXM40333 + MNXM1108073 → MNXM3 + MNXM727604  (cytosol_10)
   Genes: HLX51_12420

9363. MNXR97053_c10
   MNXM3 + MNXM266 → MNXM40333 + MNXM411  (cytosol_10)
   Genes: HLX51_10580

9364. MNXR97053_c10_r
   MNXM40333 + MNXM411 → MNXM3 + MNXM266  (cytosol_10)
   Genes: HLX51_10580

9365. MNXR102033_c10
   H2O + MNXM266 → MNXM9 + MNXM704  (cytosol_10)
   Genes: HLX51_10110

9366. MNXR103226_c10_r
   MNXM9 + MNXM1365 → MNXM73 + MNXM1265  (cytosol_10)
   Genes: HLX51_05540

9367. MNXR103226_c10
   MNXM73 + MNXM1265 → MNXM9 + MNXM1365  (cytosol_10)
   Genes: HLX51_05540

9368. MNXR96709_c10
   MNXM1365 → MNXM9 + MNXM337  (cytosol_10)
   Genes: HLX51_00055

9369. MNXR95843_c10
   MNXM337 + MNXM37 → MNXM1 + MNXM23 + MNXM741173 + MNXM188  (cytosol_10)
   Genes: HLX51_12605

9370. MNXR148205_c10_r
   MNXM1 + MNXM40333 + MNXM9 + MNXM732402 → MNXM3 + MNXM60 + MNXM90987  (cytosol_10)
   Genes: HLX51_04165 or HLX51_11210

9371. MNXR97092_c10
   MNXM2902 + MNXM3 → MNXM1 + MNXM40333 + MNXM737414  (cytosol_10)

9372. MNXR95055_c10_r
   MNXM1 + MNXM7058 → H2O + MNXM6119  (cytosol_10)
   Genes: HLX51_05830

9373. MNXR95055_c10
   H2O + MNXM6119 → MNXM1 + MNXM7058  (cytosol_10)
   Genes: HLX51_05830

9374. MNXR111838_c10_r
   2 MNXM1 + MNXM738702 + MNXM5656 → H2O + MNXM5 + MNXM2968  (cytosol_10)
   Genes: HLX51_03970 or HLX51_04390 or HLX51_05120 or HLX51_07650 or HLX51_08970 or HLX51_09130 or HLX51_10095 or HLX51_13265 or HLX51_13760

9375. MNXR149049_c10_r
   MNXM1 + MNXM29 + MNXM726965 → H2O + MNXM726749  (cytosol_10)
   Genes: HLX51_10900

9376. MNXR149049_c10
   H2O + MNXM726749 → MNXM1 + MNXM29 + MNXM726965  (cytosol_10)
   Genes: HLX51_10900

9377. MNXR112153_c10_r
   MNXM1 + MNXM124865 + MNXM1454 → MNXM123  (cytosol_10)
   Genes: HLX51_04075 or HLX51_06890 or HLX51_07395

9378. MNXR145603_c10
   MNXM123 + MNXM733156 → MNXM738804 + MNXM1103841  (cytosol_10)

9379. MNXR112794_c10_r
   MNXM1103841 + MNXM1676 → MNXM733156 + MNXM733066  (cytosol_10)

9380. MNXR112794_c10
   MNXM733156 + MNXM733066 → MNXM1103841 + MNXM1676  (cytosol_10)

9381. MNXR188840_c10
   H2O + MNXM3 + MNXM1676 → MNXM1 + MNXM11 + MNXM9 + MNXM1104411  (cytosol_10)
   Genes: HLX51_00130

9382. MNXR112467_c10_r
   MNXM1 + MNXM738702 + MNXM2593 → MNXM5 + MNXM738759  (cytosol_10)
   Genes: HLX51_13625

9383. MNXR173195_c10_r
   MNXM1 + MNXM738702 + MNXM5071 → MNXM5 + MNXM737068  (cytosol_10)
   Genes: HLX51_02035 or HLX51_02945

9384. MNXR173234_c10_r
   MNXM1 + MNXM738702 + MNXM730690 → MNXM5 + MNXM740330  (cytosol_10)
   Genes: HLX51_02945

9385. MNXR173235_c10_r
   MNXM1 + MNXM738702 + MNXM735718 → MNXM5 + MNXM740330  (cytosol_10)
   Genes: HLX51_02945

9386. MNXR173259_c10_r
   MNXM1 + MNXM738702 + MNXM1093495 → MNXM5 + MNXM3963  (cytosol_10)

9387. MNXR173102_c10
   MNXM3963 → MNXM25 + MNXM69  (cytosol_10)
   Genes: HLX51_12710

9388. MNXR107052_c10_r
   MNXM25 + MNXM618 → MNXM1 + MNXM1104774 + MNXM291  (cytosol_10)
   Genes: HLX51_09305

9389. MNXR116013_c10_r
   MNXM1 + MNXM738702 + MNXM732880 → MNXM5 + MNXM1255  (cytosol_10)
   Genes: HLX51_02945 or HLX51_06035

9390. MNXR103108_c10_r
   MNXM1 + MNXM738702 + MNXM909 → MNXM5 + MNXM90191  (cytosol_10)
   Genes: HLX51_02945

9391. MNXR101007_c10_r
   MNXM1 + MNXM738702 + MNXM310 → MNXM5 + MNXM909  (cytosol_10)
   Genes: HLX51_02035 or HLX51_02945

9392. MNXR101019_c10
   H2O + MNXM8 + MNXM909 → 2 MNXM1 + MNXM10 + MNXM731834  (cytosol_10)
   Genes: HLX51_02285 or HLX51_03970 or HLX51_04020 or HLX51_04390 or HLX51_05120 or HLX51_05640 or HLX51_05775 or HLX51_05850 or HLX51_07650 or HLX51_08970 or HLX51_09130 or HLX51_10095 or HLX51_13265 or HLX51_13760 or HLX51_13905

9393. MNXR173599_c10_r
   MNXM1 + MNXM738702 + MNXM936 → MNXM5 + MNXM34979  (cytosol_10)
   Genes: HLX51_09275

9394. MNXR108523_c10_r
   MNXM1 + MNXM738702 + MNXM727363 → MNXM5 + MNXM727373  (cytosol_10)
   Genes: HLX51_03010

9395. MNXR135851_c10_r
   MNXM1 + MNXM734941 + MNXM900 → H2O + MNXM147671  (cytosol_10)
   Genes: HLX51_00250

9396. MNXR135851_c10
   H2O + MNXM147671 → MNXM1 + MNXM734941 + MNXM900  (cytosol_10)
   Genes: HLX51_00250

9397. MNXR101141_c10_r
   MNXM1 + MNXM402 + MNXM66 → H2O + MNXM1103432  (cytosol_10)
   Genes: HLX51_00250

9398. MNXR135865_c10_r
   2 MNXM1 + MNXM66 + MNXM65309 → H2O + MNXM5480  (cytosol_10)
   Genes: HLX51_00250

9399. MNXR135865_c10
   H2O + MNXM5480 → 2 MNXM1 + MNXM66 + MNXM65309  (cytosol_10)
   Genes: HLX51_00250

9400. MNXR135880_c10_r
   MNXM1 + MNXM402 + MNXM734941 → H2O + MNXM146494  (cytosol_10)
   Genes: HLX51_00250

9401. MNXR135880_c10
   H2O + MNXM146494 → MNXM1 + MNXM402 + MNXM734941  (cytosol_10)
   Genes: HLX51_00250

9402. MNXR135846_c10_r
   2 MNXM1 + MNXM66 + MNXM65309 → H2O + MNXM732146  (cytosol_10)
   Genes: HLX51_00250

9403. MNXR135846_c10
   H2O + MNXM732146 → 2 MNXM1 + MNXM66 + MNXM65309  (cytosol_10)
   Genes: HLX51_00250

9404. MNXR135858_c10_r
   MNXM1 + MNXM900 + MNXM1106891 → H2O + MNXM147674  (cytosol_10)
   Genes: HLX51_00250

9405. MNXR135858_c10
   H2O + MNXM147674 → MNXM1 + MNXM900 + MNXM1106891  (cytosol_10)
   Genes: HLX51_00250

9406. MNXR100413_c10
   H2O + MNXM1106891 → MNXM1 + MNXM89612 + MNXM66  (cytosol_10)
   Genes: HLX51_13405 and HLX51_04885

9407. MNXR135885_c10_r
   MNXM1 + MNXM402 + MNXM1106891 → H2O + MNXM146498  (cytosol_10)
   Genes: HLX51_00250

9408. MNXR135885_c10
   H2O + MNXM146498 → MNXM1 + MNXM402 + MNXM1106891  (cytosol_10)
   Genes: HLX51_00250

9409. MNXR135859_c10_r
   MNXM1 + MNXM236 + MNXM1106891 → H2O + MNXM147676  (cytosol_10)
   Genes: HLX51_00250

9410. MNXR135859_c10
   H2O + MNXM147676 → MNXM1 + MNXM236 + MNXM1106891  (cytosol_10)
   Genes: HLX51_00250

9411. MNXR135890_c10_r
   MNXM1 + MNXM236 + MNXM1106891 → H2O + MNXM146501  (cytosol_10)
   Genes: HLX51_00250

9412. MNXR135890_c10
   H2O + MNXM146501 → MNXM1 + MNXM236 + MNXM1106891  (cytosol_10)
   Genes: HLX51_00250

9413. MNXR135856_c10_r
   MNXM1 + MNXM1106891 + MNXM83847 → H2O + MNXM147677  (cytosol_10)
   Genes: HLX51_00250

9414. MNXR135856_c10
   H2O + MNXM147677 → MNXM1 + MNXM1106891 + MNXM83847  (cytosol_10)
   Genes: HLX51_00250

9415. MNXR135886_c10_r
   MNXM1 + MNXM314 + MNXM1106891 → H2O + MNXM146503  (cytosol_10)
   Genes: HLX51_00250

9416. MNXR135886_c10
   H2O + MNXM146503 → MNXM1 + MNXM314 + MNXM1106891  (cytosol_10)
   Genes: HLX51_00250

9417. MNXR135891_c10_r
   MNXM1 + MNXM65309 + MNXM1106891 → H2O + MNXM146500  (cytosol_10)
   Genes: HLX51_00250

9418. MNXR135891_c10
   H2O + MNXM146500 → MNXM1 + MNXM65309 + MNXM1106891  (cytosol_10)
   Genes: HLX51_00250

9419. MNXR135854_c10_r
   MNXM1 + MNXM402 + MNXM1106891 → H2O + MNXM147673  (cytosol_10)
   Genes: HLX51_00250

9420. MNXR135854_c10
   H2O + MNXM147673 → MNXM1 + MNXM402 + MNXM1106891  (cytosol_10)
   Genes: HLX51_00250

9421. MNXR135855_c10_r
   MNXM1 + MNXM314 + MNXM1106891 → H2O + MNXM147678  (cytosol_10)
   Genes: HLX51_00250

9422. MNXR135855_c10
   H2O + MNXM147678 → MNXM1 + MNXM314 + MNXM1106891  (cytosol_10)
   Genes: HLX51_00250

9423. MNXR135860_c10_r
   MNXM1 + MNXM65309 + MNXM1106891 → H2O + MNXM6608  (cytosol_10)
   Genes: HLX51_00250

9424. MNXR135860_c10
   H2O + MNXM6608 → MNXM1 + MNXM65309 + MNXM1106891  (cytosol_10)
   Genes: HLX51_00250

9425. MNXR135889_c10_r
   MNXM1 + MNXM900 + MNXM1106891 → H2O + MNXM146499  (cytosol_10)
   Genes: HLX51_00250

9426. MNXR135889_c10
   H2O + MNXM146499 → MNXM1 + MNXM900 + MNXM1106891  (cytosol_10)
   Genes: HLX51_00250

9427. MNXR101167_c10_r
   2 MNXM1 + MNXM236 + MNXM66 → H2O + MNXM5481  (cytosol_10)
   Genes: HLX51_00250

9428. MNXR101167_c10
   H2O + MNXM5481 → 2 MNXM1 + MNXM236 + MNXM66  (cytosol_10)
   Genes: HLX51_00250

9429. MNXR145733_c10_r
   MNXM1 + MNXM726947 → MNXM726703  (cytosol_10)
   Genes: HLX51_08270

9430. MNXR145733_c10
   MNXM726703 → MNXM1 + MNXM726947  (cytosol_10)
   Genes: HLX51_08270

9431. MNXR135884_c10_r
   MNXM1 + MNXM734941 + MNXM65309 → H2O + MNXM146496  (cytosol_10)
   Genes: HLX51_00250

9432. MNXR135884_c10
   H2O + MNXM146496 → MNXM1 + MNXM734941 + MNXM65309  (cytosol_10)
   Genes: HLX51_00250

9433. MNXR135881_c10_r
   MNXM1 + MNXM314 + MNXM734941 → H2O + MNXM3446  (cytosol_10)
   Genes: HLX51_00250

9434. MNXR135881_c10
   H2O + MNXM3446 → MNXM1 + MNXM314 + MNXM734941  (cytosol_10)
   Genes: HLX51_00250

9435. MNXR145469_c10_r
   MNXM1 + MNXM236 + MNXM734941 → H2O + MNXM34811  (cytosol_10)
   Genes: HLX51_00250

9436. MNXR145469_c10
   H2O + MNXM34811 → MNXM1 + MNXM236 + MNXM734941  (cytosol_10)
   Genes: HLX51_00250

9437. MNXR101146_c10_r
   MNXM1 + MNXM236 + MNXM66 → H2O + MNXM734212  (cytosol_10)
   Genes: HLX51_00250

9438. MNXR101146_c10
   H2O + MNXM734212 → MNXM1 + MNXM236 + MNXM66  (cytosol_10)
   Genes: HLX51_00250

9439. MNXR135864_c10_r
   2 MNXM1 + MNXM66 + MNXM900 → H2O + MNXM5464  (cytosol_10)
   Genes: HLX51_00250

9440. MNXR101166_c10
   H2O + MNXM5464 → 2 MNXM1 + MNXM1107900 + MNXM66  (cytosol_10)
   Genes: HLX51_00250

9441. MNXR135848_c10_r
   MNXM1 + MNXM314 + MNXM734941 → H2O + MNXM6598  (cytosol_10)
   Genes: HLX51_00250

9442. MNXR135848_c10
   H2O + MNXM6598 → MNXM1 + MNXM314 + MNXM734941  (cytosol_10)
   Genes: HLX51_00250

9443. MNXR135847_c10_r
   MNXM1 + MNXM402 + MNXM734941 → H2O + MNXM147670  (cytosol_10)
   Genes: HLX51_00250

9444. MNXR135847_c10
   H2O + MNXM147670 → MNXM1 + MNXM402 + MNXM734941  (cytosol_10)
   Genes: HLX51_00250

9445. MNXR101163_c10_r
   2 MNXM1 + MNXM314 + MNXM66 → H2O + MNXM5491  (cytosol_10)
   Genes: HLX51_00250

9446. MNXR101163_c10
   H2O + MNXM5491 → 2 MNXM1 + MNXM314 + MNXM66  (cytosol_10)
   Genes: HLX51_00250

9447. MNXR145118_c10_r
   MNXM1 + MNXM737787 + MNXM66 → H2O + MNXM741695  (cytosol_10)
   Genes: HLX51_13405 and HLX51_04885

9448. MNXR145118_c10
   H2O + MNXM741695 → MNXM1 + MNXM737787 + MNXM66  (cytosol_10)
   Genes: HLX51_13405 and HLX51_04885

9449. MNXR135849_c10_r
   MNXM1 + MNXM734941 + MNXM83847 → H2O + MNXM147672  (cytosol_10)
   Genes: HLX51_00250

9450. MNXR135849_c10
   H2O + MNXM147672 → MNXM1 + MNXM734941 + MNXM83847  (cytosol_10)
   Genes: HLX51_00250

9451. MNXR135883_c10_r
   MNXM1 + MNXM734941 + MNXM900 → H2O + MNXM146495  (cytosol_10)
   Genes: HLX51_00250

9452. MNXR135883_c10
   H2O + MNXM146495 → MNXM1 + MNXM734941 + MNXM900  (cytosol_10)
   Genes: HLX51_00250

9453. MNXR135845_c10_r
   2 MNXM1 + MNXM66 + MNXM900 → H2O + MNXM91047  (cytosol_10)
   Genes: HLX51_00250

9454. MNXR95564_c10
   MNXM89949 + MNXM91047 → MNXM740692 + MNXM90510  (cytosol_10)
   Genes: HLX51_08915 or HLX51_14225

9455. MNXR153309_c10
   MNXM90510 + MNXM1103718 → MNXM1 + MNXM11 + MNXM736318  (cytosol_10)
   Genes: HLX51_08910 and HLX51_10945

9456. MNXR135843_c10_r
   MNXM1 + MNXM314 + MNXM66 → H2O + MNXM734522  (cytosol_10)
   Genes: HLX51_00250

9457. MNXR135843_c10
   H2O + MNXM734522 → MNXM1 + MNXM314 + MNXM66  (cytosol_10)
   Genes: HLX51_00250

9458. MNXR118081_c10_r
   MNXM1 + MNXM40333 + MNXM9 + MNXM10505 → MNXM3 + MNXM1108206 + MNXM8234  (cytosol_10)
   Genes: HLX51_14135

9459. MNXR154806_c10
   H2O + MNXM735438 + MNXM1108206 → MNXM729302 + MNXM732620 + MNXM46  (cytosol_10)
   Genes: HLX51_04310 or HLX51_07485

9460. MNXR192556_c10_r
   MNXM741173 + MNXM46 → MNXM20 + MNXM1108206  (cytosol_10)
   Genes: HLX51_04770 or HLX51_05375 or HLX51_10500

9461. MNXR96094_c10
   MNXM735438 + MNXM1108206 → MNXM1 + MNXM732620 + MNXM599  (cytosol_10)
   Genes: HLX51_04310

9462. MNXR103400_c10
   MNXM77 + MNXM599 → 2 H2O + MNXM9 + MNXM555  (cytosol_10)
   Genes: HLX51_04305

9463. MNXR103332_c10_r
   MNXM9 + MNXM142 → H2O + MNXM1492  (cytosol_10)
   Genes: HLX51_04145

9464. MNXR96099_c10
   MNXM1108206 → MNXM729302 + MNXM737340  (cytosol_10)
   Genes: HLX51_07200

9465. MNXR99705_c10
   H2O + MNXM737340 → MNXM1107192  (cytosol_10)
   Genes: HLX51_04540

9466. MNXR101446_c10
   MNXM8 + MNXM1107192 → MNXM23 + MNXM13 + MNXM10  (cytosol_10)
   Genes: HLX51_10505

9467. MNXR101715_c10
   MNXM735438 + MNXM1107192 → MNXM732620 + MNXM46  (cytosol_10)
   Genes: HLX51_08685

9468. MNXR145569_c10
   MNXM1107192 + MNXM727389 → MNXM46 + MNXM7517  (cytosol_10)
   Genes: HLX51_08685

9469. MNXR99705_c10_r
   MNXM1107192 → H2O + MNXM737340  (cytosol_10)
   Genes: HLX51_04540

9470. MNXR189171_c10_r
   MNXM737340 + MNXM1103365 → MNXM1104647  (cytosol_10)
   Genes: HLX51_09040

9471. MNXR189171_c10
   MNXM1104647 → MNXM737340 + MNXM1103365  (cytosol_10)
   Genes: HLX51_09040

9472. MNXR138059_c10_r
   MNXM737340 + MNXM739527 → MNXM722743  (cytosol_10)
   Genes: HLX51_09120 or HLX51_11305

9473. MNXR138059_c10
   MNXM722743 → MNXM737340 + MNXM739527  (cytosol_10)
   Genes: HLX51_09120 or HLX51_11305

9474. MNXR106586_c10
   MNXM739527 → MNXM1552  (cytosol_10)

9475. MNXR106586_c10_r
   MNXM1552 → MNXM739527  (cytosol_10)

9476. MNXR153020_c10
   MNXM3 + MNXM739527 + MNXM90751 → MNXM1 + MNXM11 + MNXM728294 + MNXM741231  (cytosol_10)
   Genes: HLX51_05650

9477. MNXR192576_c10
   MNXM3 + MNXM1108206 + MNXM737371 → MNXM1 + MNXM40333 + MNXM9 + MNXM1104647  (cytosol_10)
   Genes: HLX51_06370

9478. MNXR188119_c10_r
   MNXM40333 + MNXM1103285 → MNXM3 + MNXM1101285  (cytosol_10)
   Genes: HLX51_00115

9479. MNXR97094_c10
   MNXM3132 + MNXM3 → MNXM1 + MNXM40333 + MNXM731668  (cytosol_10)

9480. MNXR190718_c10_r
   MNXM40333 + MNXM1103553 → MNXM3 + MNXM1103285  (cytosol_10)
   Genes: HLX51_12280

9481. MNXR147133_c10_r
   MNXM1103285 + MNXM733602 → MNXM1104188 + MNXM1107957  (cytosol_10)
   Genes: HLX51_00365

9482. MNXR135291_c10
   MNXM1107957 + MNXM7606 → MNXM1 + MNXM733602 + MNXM733324  (cytosol_10)
   Genes: HLX51_04410

9483. MNXR148537_c10
   MNXM733602 + MNXM728743 → MNXM1107957 + MNXM7606  (cytosol_10)
   Genes: HLX51_04410

9484. MNXR148537_c10_r
   MNXM1107957 + MNXM7606 → MNXM733602 + MNXM728743  (cytosol_10)
   Genes: HLX51_04410

9485. MNXR188121_c10_r
   MNXM1103285 + MNXM735047 → MNXM1 + MNXM286 + MNXM1101285  (cytosol_10)
   Genes: HLX51_00115

9486. MNXR101884_c10
   MNXM8 + MNXM286 → MNXM1 + MNXM5 + MNXM735047  (cytosol_10)
   Genes: HLX51_10535

9487. MNXR101940_c10_r
   MNXM40333 + MNXM286 → MNXM3 + MNXM735047  (cytosol_10)
   Genes: HLX51_12280

9488. MNXR153326_c10
   MNXM3 + MNXM736654 → MNXM40333 + MNXM436  (cytosol_10)
   Genes: HLX51_00115

9489. MNXR188501_c10_r
   MNXM40333 + MNXM1101474 → MNXM3 + MNXM1102128  (cytosol_10)
   Genes: HLX51_12280

9490. MNXR135618_c10_r
   MNXM1102128 + MNXM1136 → MNXM1 + MNXM733032 + MNXM728269  (cytosol_10)
   Genes: HLX51_00365

9491. MNXR152763_c10
   MNXM1104529 + MNXM733032 → MNXM1104823 + MNXM1101902  (cytosol_10)
   Genes: HLX51_05690

9492. MNXR136303_c10_r
   24 MNXM1102128 + MNXM8989 → 24 MNXM1104529 + MNXM5882  (cytosol_10)
   Genes: HLX51_05690

9493. MNXR151860_c10
   MNXM1104529 + MNXM732762 → MNXM1102128 + MNXM739669  (cytosol_10)
   Genes: HLX51_10745

9494. MNXR136310_c10_r
   24 MNXM1102128 + MNXM8312 → 24 MNXM1104529 + MNXM5623  (cytosol_10)
   Genes: HLX51_05690

9495. MNXR146661_c10
   MNXM1104529 + MNXM732171 → MNXM1102128 + MNXM728115  (cytosol_10)
   Genes: HLX51_10745

9496. MNXR136309_c10_r
   24 MNXM1102128 + MNXM8772 → 24 MNXM1104529 + MNXM5794  (cytosol_10)
   Genes: HLX51_05690

9497. MNXR136303_c10
   24 MNXM1104529 + MNXM5882 → 24 MNXM1102128 + MNXM8989  (cytosol_10)
   Genes: HLX51_05690

9498. MNXR136305_c10_r
   24 MNXM1102128 + MNXM9122 → 24 MNXM1104529 + MNXM5933  (cytosol_10)
   Genes: HLX51_05690

9499. MNXR136310_c10
   24 MNXM1104529 + MNXM5623 → 24 MNXM1102128 + MNXM8312  (cytosol_10)
   Genes: HLX51_05690

9500. MNXR136311_c10_r
   24 MNXM1102128 + MNXM8765 → 24 MNXM1104529 + MNXM5793  (cytosol_10)
   Genes: HLX51_05690

9501. MNXR136309_c10
   24 MNXM1104529 + MNXM5794 → 24 MNXM1102128 + MNXM8772  (cytosol_10)
   Genes: HLX51_05690

9502. MNXR136304_c10_r
   24 MNXM1102128 + MNXM8894 → 24 MNXM1104529 + MNXM5827  (cytosol_10)
   Genes: HLX51_05690

9503. MNXR136305_c10
   24 MNXM1104529 + MNXM5933 → 24 MNXM1102128 + MNXM9122  (cytosol_10)
   Genes: HLX51_05690

9504. MNXR136308_c10_r
   24 MNXM1102128 + MNXM8777 → 24 MNXM1104529 + MNXM5797  (cytosol_10)
   Genes: HLX51_05690

9505. MNXR136311_c10
   24 MNXM1104529 + MNXM5793 → 24 MNXM1102128 + MNXM8765  (cytosol_10)
   Genes: HLX51_05690

9506. MNXR136304_c10
   24 MNXM1104529 + MNXM5827 → 24 MNXM1102128 + MNXM8894  (cytosol_10)
   Genes: HLX51_05690

9507. MNXR136308_c10
   24 MNXM1104529 + MNXM5797 → 24 MNXM1102128 + MNXM8777  (cytosol_10)
   Genes: HLX51_05690

9508. MNXR144688_c10
   MNXM739669 + MNXM5258 → MNXM1137674 + MNXM7630  (cytosol_10)
   Genes: HLX51_06380

9509. MNXR195399_c10
   H2O + MNXM1137674 → 2 MNXM1 + MNXM9 + MNXM733032  (cytosol_10)
   Genes: HLX51_01150

9510. MNXR144688_c10_r
   MNXM1137674 + MNXM7630 → MNXM739669 + MNXM5258  (cytosol_10)
   Genes: HLX51_06380

9511. MNXR153392_c10
   MNXM3 + MNXM733934 → MNXM13 + MNXM40333 + MNXM9 + MNXM83  (cytosol_10)
   Genes: HLX51_03410

9512. MNXR188503_c10_r
   MNXM40333 + MNXM1103718 → MNXM3 + MNXM1102191  (cytosol_10)
   Genes: HLX51_12280

9513. MNXR146330_c10
   MNXM1102191 + MNXM741333 → H2O + MNXM411 + MNXM729075  (cytosol_10)
   Genes: HLX51_01870 or (HLX51_01870 and HLX51_01875)

9514. MNXR146329_c10
   MNXM741334 + MNXM1102191 → H2O + MNXM411 + MNXM729079  (cytosol_10)
   Genes: HLX51_01870 and HLX51_01875

9515. MNXR99538_e10
   2 Citrate [extracellular space] + Iron (Fe3+) [extracellular space] + H2O [cytosol_10] + MNXM3 [cytosol_10] → MNXM1 [cytosol_10] + MNXM40333 [cytosol_10] + MNXM9 [cytosol_10] + 2 MNXM1107753 [cytosol_10] + MNXM726712 [cytosol_10]
   Genes: HLX51_11545